Tyrosine metabolism in an organism or community that the file does not name
Subsystem of allOutput (diCenzo-GC/S_meliloti_pSymA_swapping), a genome-scale metabolic model of an organism or community that the file does not name. It holds 5 reactions and 4 genes.
The model file names no subsystems; reactions are grouped by the subsystem or pathway that their identifiers have in BiGG, VMH, KEGG or MetaCyc, so a group may be only a fragment of its pathway.

1. Homogentisate:oxygen 1,2-oxidoreductase (decyclizing) (rxn01825_c0), EC 1.13.11.5
   O2 + Homogentisate → H+ + 4-Maleylacetoacetate  (cytosol)
   Genes: Annotation_Ak83.CDS.13803

2. 4-Maleylacetoacetate cis-trans-isomerase (rxn02276_c0), EC 5.2.1.2
   4-Maleylacetoacetate ⇌ Fumarylacetoacetate  (cytosol)
   Genes: Annotation_Ak83.CDS.13801

3. 4-Fumarylacetoacetate fumarylhydrolase (rxn00993_c0), EC 3.7.1.2
   H2O + Fumarylacetoacetate ⇌ H+ + Fumarate + Acetoacetate  (cytosol)
   Genes: Annotation_Ak83.CDS.13801

4. L-Tyrosine carboxy-lyase (rxn00529_c0), EC 4.1.1.25, 4.1.1.28
   H+ + L-Tyrosine → CO2 + Tyramine  (cytosol)
   Genes: Annotation_Ak83.CDS.9964

5. rxn01203 (rxn01203_c0), EC 4.1.2.-
   2,4-Dihydroxyhept-2-enedioate → Pyruvate + 4-Oxobutanoate  (cytosol)
   Genes: Annotation_Ak83.CDS.14157